One subsystem of 1806053.29 (emmamglass/Bacterial_Pathogens_GENRE_Database), a genome-scale metabolic model of Corynebacterium diphtheriae bv. mitis: 7 reactions and 16 genes.
The model file names no subsystems; reactions are grouped by the subsystem or pathway that their identifiers have in BiGG, VMH, KEGG or MetaCyc, so a group may be only a fragment of its pathway.
The model names genes by KEGG entries, such as rsa:RSal33209_0845. These are probably homologs, not this organism's own genes.

1. CAT, EC 1.11.1.21, 1.11.1.6
   2 H2O2 → 2 H2O + O2  (cytosol)
   Genes: rsa:RSal33209_0845 or cdd:CDCE8392_0235

2. (2S)-ethylmalonyl-CoA epimerase, EC 5.1.99.1
   Ethylmalonyl-CoA ⇌ (2R)-ethylmalonyl-CoA  (cytosol)
   Genes: cdh:CDB402_0932

3. Phosphoglycolate Phosphatase, Glyoxysomal, EC 3.1.3.18
   2-Phosphoglycolate + H2O → Phosphate + Glycolate  (cytosol)
   Genes: cgy:CGLY_10085 or cds:CDC7B_1666

4. Glycolate dehydrogenase (NAD), EC 1.1.1.26, 1.1.1.29, 1.1.99.14
   NAD + Glycolate ⇌ NADH + Glyoxalate + H+  (cytosol)
   Genes: kro:BVG79_p1000110

5. (S)-2-Hydroxy-Acid Oxidase, EC 1.1.3.15
   O2 + Glycolate → H2O2 + Glyoxalate  (cytosol)
   Genes: ftq:RO31_1351 or cda:CDHC04_1132 or pbor:BSF38_04437 or cdp:CD241_1149

6. Formyltetrahydrofolate Hydrolase, EC 3.5.1.10
   H2O + 10-Formyltetrahydrofolate ⇌ Formate + H+ + Tetrahydrofolate  (cytosol)
   Genes: halr:EFA46_002165

7. Aminomethyltransferase, EC 1.4.4.2, 1.8.1.4, 2.1.2.10
   NAD + Glycine + Tetrahydrofolate ⇌ 5-10-Methylenetetrahydrofolate + NADH + CO2 + NH3  (cytosol)
   Genes: tpe:Tpen_1824 or cdp:CD241_0307 or age:AA314_08926 or ehr:EHR_12850 or cthm:CFE_2278

Subsystem: Glyoxylate and dicarboxylate metabolism